GCA_900200035.1 (dienerlab/2026_strain_course): cinnamate and 3-hydroxycinnamate degradation to 2-hydroxypentadienoate
Organism: an organism or community that the file does not name
6 reactions and 3 genes.

reaction | equation | compartment | EC | gene rule | PMID
rxn04601_c0: 3-(3-hydroxyphenyl)propanoate,NADH:oxygen oxidoreductase (2-hydroxylating) | H+ + O2 + NADH + Dihydro-3-coumaric acid → H2O + NAD + 2,3-Dihydroxyphenylpropanoate | cytosol | 1.14.13.127 | FZTC01000019_1_726 | -
rxn03038_c0: 2,3-dihydroxypheylpropionate 1,2-dioxygenase | O2 + 2,3-Dihydroxyphenylpropanoate → H+ + 2-Hydroxy-6-oxonona-2,4-diene-1,9-dioate | cytosol | 1.13.11.16 | FZTC01000019_1_725 | -
rxn01895_c0: 2-Hydroxy-6-oxonona-2,4-diene-1,9-dioate succinylhydrolase | H2O + 2-Hydroxy-6-oxonona-2,4-diene-1,9-dioate → H+ + Succinate + Oxopent-4-enoate | cytosol | 3.7.1.14 | FZTC01000019_1_724 | -
rxn04602_c0: (2E)-3-(3-hydroxyphenyl)prop-2-enoate,NADH:oxygen oxidoreductase (2-hydroxylating) | H+ + O2 + NADH + 3-Coumaric acid → H2O + NAD + 2,3-dihydroxicinnamic acid | cytosol | 1.14.13.127 | FZTC01000019_1_726 | -
rxn04603_c0: 2,3-dihydroxycinnamate 1,2-dioxygenase | O2 + 2,3-dihydroxicinnamic acid → H+ + 2-Hydroxy-6-ketononatrienedioate | cytosol | 1.13.11.16 | FZTC01000019_1_725 | -
rxn04604_c0: 2-hydroxy-6-ketononotrienedioate hydrolase | H2O + 2-Hydroxy-6-ketononatrienedioate → H+ + Fumarate + Oxopent-4-enoate | cytosol | 3.7.1.14 | FZTC01000019_1_724 | -

Genes: FZTC01000019_1_724, FZTC01000019_1_725, FZTC01000019_1_726